Porphyrin and chlorophyll metabolism in Rickettsia felis (strain ATCC VR-1525 / URRWXCal2)
Subsystem of Path2Models BMID000000141066, a genome-scale metabolic model of Rickettsia felis (strain ATCC VR-1525 / URRWXCal2). It holds 11 reactions and 11 genes.
The model assigns no subsystems; reactions are grouped by the KEGG pathway of their KEGG reaction, so a group may be only a fragment of its pathway. Arrows are two-way because the pipeline did not curate directions.

1. succinyl-CoA:glycine C-succinyltransferase (decarboxylating), EC 2.3.1.37
   H(+) + glycine + succinyl-CoA(5-) ⇌ CoA + CO(2) + 5-aminolevulinate  (intracellular)
   Genes: RF_1334
   KEGG R00830

2. 5-aminolevulinate hydro-lyase (adding 5-aminolevulinate and cyclizing; porphobilinogen-forming), EC 4.2.1.24
   H(+) + 2 H2O + porphobilinogen(1-) ⇌ 2 5-aminolevulinate  (intracellular)
   Genes: RF_0856
   KEGG R00036

3. coproporphyrinogen-III:S-adenosyl-L-methionine oxidoreductase(decarboxylating), EC 1.3.99.22
   2 CO(2) + 2 5'-deoxyadenosine + protoporphyrinogen(2-) + 2 L-methionine zwitterion ⇌ 2 S-adenosyl-L-methionine + coproporphyrinogen III(4-)  (intracellular)
   Genes: RF_1100 or RF_1396
   KEGG R06895

4. Coproporphyrinogen:oxygen oxidoreductase(decarboxylating), EC 1.3.3.3
   2 H(+) + dioxygen + coproporphyrinogen III(4-) ⇌ 2 CO(2) + 2 H2O + protoporphyrinogen(2-)  (intracellular)
   Genes: RF_1396 or RF_1100
   KEGG R03220

5. Uroporphyrinogen-III carboxy-lyase, EC 4.1.1.37
   4 H(+) + uroporphyrinogen III(8-) ⇌ 4 CO(2) + coproporphyrinogen III(4-)  (intracellular)
   Genes: RF_1400
   KEGG R03197

6. Uroporphyrinogen I carboxy-lyase, EC 4.1.1.37
   4 H(+) + uroporphyrinogen I ⇌ 4 CO(2) + coproporphyrinogen I  (intracellular)
   Genes: RF_1400
   KEGG R04972

7. protoheme IX farnesyltransferase, EC 2.5.1.-
   H2O + heme b + Farnesyl diphosphate ⇌ diphosphate(3-) + ferroheme o  (intracellular)
   Genes: RF_0550
   KEGG R07411

8. R07412
   ferroheme o ⇌ heme a  (intracellular)
   Genes: RF_1024
   KEGG R07412

9. L-glutamate:tRNA(Glu) ligase (AMP-forming), EC 6.1.1.17, 6.1.1.24
   ATP + L-glutamate + tRNA(Glu) ⇌ diphosphate(3-) + AMP + L-glutamyl-tRNA(Glu)  (intracellular)
   Genes: RF_0413 or RF_0529
   KEGG R05578

10. protoheme ferro-lyase (protoporphyrin-forming), EC 4.99.1.1
   2 H(+) + heme b ⇌ Fe(2+) + Protoporphyrin  (intracellular)
   Genes: RF_1399
   KEGG R00310

11. porphobilinogen:(4-[2-carboxyethyl]-3-[carboxymethyl]pyrrol-2-yl)methyltransferase (hydrolysing), EC 2.5.1.61, 4.2.1.24, 4.3.1.8
   H2O + 4 porphobilinogen(1-) ⇌ 4 NH4(+) + preuroporphyrinogen(8-)  (intracellular)
   Genes: RF_0817
   KEGG R00084